One subsystem of EMBL GEMs Clostridium polysaccharolyticum DSM 1801, a genome-scale metabolic model of Clostridium polysaccharolyticum DSM 1801: 17 reactions and 27 genes.
The model file names no subsystems; reactions are grouped by the subsystem or pathway that their identifiers have in BiGG, VMH, KEGG or MetaCyc, so a group may be only a fragment of its pathway.

reaction | equation | compartment | EC | gene rule | PMID
Enolase | D-Glycerate 2-phosphate ⇌ H2O + Phosphoenolpyruvate | cytosol | 4.2.1.11 | WP_092478726.1 | -
Pyruvate kinase | ADP + H+ + Phosphoenolpyruvate → ATP + Pyruvate | cytosol | 2.7.1.40 | WP_092475698.1 or WP_092477848.1 or WP_092477960.1 | -
Phosphoenolpyruvate synthase | ATP + H2O + Pyruvate → AMP + 2 H+ + Phosphoenolpyruvate + Phosphate | cytosol | 2.7.9.2 | WP_092477176.1 or WP_092477178.1 | -
Glucose 6 phosphate isomerase | Beta D glucose 6 phosphate ⇌ D-Fructose 6-phosphate | cytosol | 5.3.1.9 | - | -
Phosphofructokinase | ATP + D-Fructose 6-phosphate → ADP + D-Fructose 1,6-bisphosphate + H+ | cytosol | 2.7.1.11 | WP_092475996.1 or WP_092477653.1 or WP_092478062.1 | -
Fructose-bisphosphate aldolase | D-Fructose 1,6-bisphosphate ⇌ Dihydroxyacetone phosphate + Glyceraldehyde 3-phosphate | cytosol | 4.1.2.13 | WP_092478267.1 | -
Triose-phosphate isomerase | Dihydroxyacetone phosphate ⇌ Glyceraldehyde 3-phosphate | cytosol | 5.3.1.1 | WP_092477479.1 | -
Glyceraldehyde-3-phosphate dehydrogenase | Glyceraldehyde 3-phosphate + NAD+ + Phosphate ⇌ 3-Phospho-D-glyceroyl phosphate + H+ + NADH | cytosol | 1.2.1.59 | WP_092477409.1 | -
Phosphoglycerate kinase | 3-Phospho-D-glycerate + ATP ⇌ 3-Phospho-D-glyceroyl phosphate + ADP | cytosol | 2.7.2.3 | WP_092477410.1 | -
Glucose-6-phosphate isomerase | D-Glucose 6-phosphate ⇌ D-Fructose 6-phosphate | cytosol | 5.3.1.9 | WP_092478059.1 | -
Hexokinase (D-glucose:ATP) | ATP + D-Glucose → ADP + D-Glucose 6-phosphate + H+ | cytosol | 2.7.1.2 | WP_092477648.1 or WP_092478271.1 | -
Phosphoglycerate mutase | D-Glycerate 2-phosphate ⇌ 3-Phospho-D-glycerate | cytosol | 5.4.2.12 | WP_092475860.1 or WP_092477411.1 or WP_092478802.1 or WP_092478823.1 | -
1,4-alpha-glucan branching enzyme (glycogen -> bglycogen) | Glycogen → Branching glycogen | cytosol | 2.4.1.18 | WP_092478036.1 or WP_092478186.1 | -
Glycogen phosphorylase | Branching glycogen + Phosphate → D-Glucose 1-phosphate | cytosol | 2.4.1.1 | WP_092477494.1 or WP_092479058.1 | -
Glucose-1-phosphate adenylyltransferase | ATP + D-Glucose 1-phosphate + H+ → ADPglucose + Diphosphate | cytosol | 2.7.7.27 | WP_092478935.1 or WP_092478937.1 | -
Glycogen synthase (ADPGlc) | ADPglucose → ADP + Glycogen + H+ | cytosol | 2.4.1.21 | WP_092477402.1 | -
Glycogen phosphorylase | Glycogen + Phosphate → D-Glucose 1-phosphate | cytosol | - | WP_092477494.1 or WP_092478036.1 or WP_092479058.1 | -

Genes: WP_092478726.1, WP_092478267.1, WP_092477409.1, WP_092478036.1, WP_092478186.1, WP_092477494.1, WP_092479058.1, WP_092477402.1, WP_092478935.1, WP_092478937.1, WP_092477648.1, WP_092478271.1, WP_092475996.1, WP_092477653.1, WP_092478062.1, WP_092478059.1, WP_092477410.1, WP_092475860.1, WP_092477411.1, WP_092478802.1, WP_092478823.1, WP_092477176.1, WP_092477178.1, WP_092475698.1, WP_092477848.1, WP_092477960.1, WP_092477479.1

Subsystem: Glycolysis / Gluconeogenesis